The Consensus Genome-Scale Metabolic Model of Yeast (hongzhonglu/digital_cell_course): Nitrogen metabolism
Organism: Saccharomyces cerevisiae S288C
4 reactions and 1 gene.

1. bicarbonate formation (r_1664)
   CO2 + H2O <=> bicarbonate + H+  (mitochondrion)

2. bicarbonate formation (r_1665)
   CO2 + H2O <=> bicarbonate + H+  (nucleus)

3. bicarbonate formation (r_1667)
   CO2 + H2O <=> bicarbonate + H+  (cytoplasm)
   Genes: NCE103 [YNL036W]

4. bicarbonate formation (r_1668)
   CO2 + H2O <=> bicarbonate + H+  (extracellular)